One subsystem of Bradyrhizobium_japonicum_USDA_110_SEED_model (yw595/SEED), a genome-scale metabolic model of Bradyrhizobium diazoefficiens USDA 110: 11 reactions and 15 genes.

1. ATP:D-ribose-5-phosphate pyrophosphotransferase, EC 2.7.6.1
   ATP + ribose-5-phosphate <-> AMP + PRPP  (cytosol)
   Genes: (peg.3116) or (peg.7448)

2. 5-Phosphoribosylamine:pyrophosphate phosphoribosyltransferase, EC 2.4.2.14
   H2O + L-Glutamine + PRPP -> PPi + L-Glutamate + 5-Phosphoribosylamine  (cytosol)
   Genes: peg.4060

3. 5-Phospho-D-ribosylamine:glycine ligase (ADP-forming), EC 6.3.4.13
   ATP + Glycine + 5-Phosphoribosylamine -> ADP + Phosphate + H+ + GAR  (cytosol)
   Genes: peg.7498

4. 10-Formyltetrahydrofolate:5'-phosphoribosylglycinamide, EC 2.1.2.2
   10-Formyltetrahydrofolate + GAR <-> H+ + Tetrahydrofolate + N-Formyl-GAR  (cytosol)
   Genes: peg.4126

5. 10-Formyltetrahydrofolate:5'-phosphoribosyl-5-amino-4-, EC 2.1.2.3
   10-Formyltetrahydrofolate + AICAR <-> Tetrahydrofolate + FAICAR  (cytosol)
   Genes: peg.581

6. IMP 1,2-hydrolase (decyclizing), EC 2.1.2.3, 3.5.4.10
   H2O + IMP <-> FAICAR  (cytosol)
   Genes: peg.581

7. 5'-Phosphoribosylformylglycinamide:L-glutamine amido-ligase, EC 6.3.5.3
   H2O + ATP + L-Glutamine + N-Formyl-GAR -> ADP + Phosphate + L-Glutamate + H+ + 5'-Phosphoribosylformylglycinamidine  (cytosol)
   Genes: peg.5719 and peg.5723 and peg.5728

8. 2-(Formamido)-N1-(5-phosphoribosyl)acetamidine cyclo-ligase, EC 6.3.3.1
   ATP + 5'-Phosphoribosylformylglycinamidine <-> ADP + Phosphate + H+ + AIR  (cytosol)
   Genes: peg.4125

9. 1-(5-Phospho-D-ribosyl)-5-amino-4-imidazolecarboxylate carboxy-lyase, EC 4.1.1.21
   H+ + 5'-Phosphoribosyl-4-carboxy-5-aminoimidazole -> CO2 + AIR  (cytosol)
   Genes: peg.7114 and peg.7115

10. 1-(5-Phosphoribosyl)-5-amino-4-carboxyimidazole:L-aspartate ligase, EC 6.3.2.6
   ATP + L-Aspartate + 5'-Phosphoribosyl-4-carboxy-5-aminoimidazole -> ADP + Phosphate + 2 H+ + SAICAR  (cytosol)
   Genes: (peg.5729) or (peg.812)

11. 1-(5'-Phosphoribosyl)-5-amino-4-(N-succinocarboxamide)-imidazole, EC 4.3.2.2
   SAICAR <-> Fumarate + AICAR  (cytosol)
   Genes: peg.5690

Genes: peg.5719, peg.5723, peg.5728, peg.4125, peg.4060, peg.3116, peg.7448, peg.581, peg.7114, peg.7115, peg.4126, peg.7498, peg.5690, peg.5729, peg.812

Subsystem: De Novo Purine Biosynthesis